One subsystem of Path2Models BMID000000142568, a genome-scale metabolic model of Bacillus sp. JS: 26 reactions and 30 genes.
The model assigns no subsystems; reactions are grouped by the KEGG pathway of their KEGG reaction, so a group may be only a fragment of its pathway. Arrows are two-way because the pipeline did not curate directions.

1. oxalosuccinate carboxy-lyase (2-oxoglutarate-forming), EC 1.1.1.41, 1.1.1.42, 4.1.1.-
   H(+) + oxalatosuccinate(3-) <-> CO(2) + 2-oxoglutarate  (intracellular)
   Genes: MY9_2905

2. R00621, EC 1.2.4.2
   2 H(+) + 2-oxoglutarate + Thiamine diphosphate <-> CO(2) + 3-Carboxy-1-hydroxypropyl-ThPP  (intracellular)
   Genes: MY9_2119 or MY9_0900 or MY9_1600 or MY9_2118 or MY9_2424

3. R03316, EC 1.2.4.2
   [Dihydrolipoyllysine-residue succinyltransferase] S-succinyldihydrolipoyllysine + Thiamine diphosphate <-> 3-Carboxy-1-hydroxypropyl-ThPP + Enzyme N6-(lipoyl)lysine  (intracellular)
   Genes: MY9_2119 or MY9_0900 or MY9_1600 or MY9_2118 or MY9_2424

4. R03270, EC 1.2.4.1
   H(+) + [Dihydrolipoyllysine-residue acetyltransferase] S-acetyldihydrolipoyllysine + Thiamine diphosphate <-> 2-Hydroxyethyl-ThPP + Enzyme N6-(lipoyl)lysine  (intracellular)
   Genes: MY9_0897 or MY9_0898 or MY9_1597 or MY9_1598 or MY9_0899 or MY9_0900 or MY9_1599 or MY9_1600 or MY9_2424

5. pyruvate:thiamin diphosphate acetaldehydetransferase (decarboxylating), EC 1.2.4.1, 2.2.1.6, 4.1.1.1
   H(+) + H(+) + pyruvate + Thiamine diphosphate <-> CO(2) + 2-Hydroxyethyl-ThPP  (intracellular)
   Genes: MY9_0897 or MY9_0898 or MY9_1597 or MY9_1598 or MY9_2816 or MY9_2817 or MY9_3660 or MY9_0899 or MY9_0900 or MY9_1599 or MY9_1600 or MY9_2424

6. ATP:oxaloacetate carboxy-lyase (transphosphorylating;phosphoenolpyruvate-forming), EC 4.1.1.49
   CO(2) + ADP + phosphoenolpyruvate <-> ATP + oxaloacetate  (intracellular)
   Genes: MY9_3059

7. acetyl-CoA:oxaloacetate C-acetyltransferase (thioester-hydrolysing), EC 2.3.3.1, 2.3.3.3, 4.1.3.7
   H2O + acetyl-CoA(4-) + oxaloacetate <-> H(+) + CoA + citrate  (intracellular)
   Genes: MY9_1040 or MY9_2432 or MY9_2906

8. citrate hydro-lyase (cis-aconitate-forming), EC 4.2.1.3, 4.2.1.4
   H2O + cis-aconitate(3-) <-> citrate  (intracellular)
   Genes: MY9_1965

9. acetyl-CoA:oxaloacetate C-acetyltransferase [(pro-S)-carboxymethyl-forming, ADP-phosphorylating], EC 2.3.3.8, 4.1.3.6
   CoA + citrate + ATP <-> acetyl-CoA(4-) + oxaloacetate + ADP + phosphate  (intracellular)
   Genes: MY9_1040 or MY9_2432 or MY9_2906

10. acetyl-CoA:enzyme N6-(dihydrolipoyl)lysine S-acetyltransferase, EC 2.3.1.12
   dihydrolipoylprotein + acetyl-CoA(4-) <-> CoA + [Dihydrolipoyllysine-residue acetyltransferase] S-acetyldihydrolipoyllysine  (intracellular)
   Genes: MY9_0899 or MY9_1599 or MY9_0897 or MY9_0898 or MY9_0900 or MY9_1597 or MY9_1598 or MY9_1600 or MY9_2424

11. pyruvate:ferredoxin 2-oxidoreductase (CoA-acetylating), EC 1.2.7.-, 1.2.7.1
   H(+) + CO(2) + reduced ferredoxin + acetyl-CoA(4-) <-> CoA + oxidized ferredoxin + pyruvate  (intracellular)
   Genes: MY9_0897 or MY9_0898 or MY9_0899 or MY9_0900 or MY9_1597 or MY9_1598 or MY9_1599 or MY9_1600 or MY9_2424

12. 2-oxoglutarate:ferredoxin oxidoreductase (decarboxylating), EC 1.2.7.3
   2 H(+) + CO(2) + 2 reduced ferredoxin + succinyl-CoA(5-) <-> CoA + 2 oxidized ferredoxin + 2-oxoglutarate  (intracellular)
   Genes: MY9_0900 or MY9_1600 or MY9_2118 or MY9_2119 or MY9_2424

13. Isocitrate:NAD+ oxidoreductase (decarboxylating), EC 1.1.1.286, 1.1.1.41
   NAD(+) + isocitrate(3-) <-> NADH(2-) + CO(2) + 2-oxoglutarate  (intracellular)
   Genes: MY9_2905

14. GTP:oxaloacetate carboxy-lyase (adding GTP;phosphoenolpyruvate-forming), EC 4.1.1.32
   H(+) + oxaloacetate + GTP <-> CO(2) + GDP(2-) + phosphoenolpyruvate  (intracellular)
   Genes: MY9_3059

15. ITP:oxaloacetate carboxy-lyase (adding ITP; phosphoenolpyruvate-forming), EC 4.1.1.32, 4.1.1.49
   H(+) + CO(2) + phosphoenolpyruvate + IDP <-> ITP(3-) + oxaloacetate  (intracellular)
   Genes: MY9_3059

16. Succinate:CoA ligase (IDP-forming), EC 6.2.1.4
   H(+) + phosphate + IDP + succinyl-CoA(5-) <-> CoA + succinate(2-) + ITP(3-)  (intracellular)
   Genes: MY9_1755 or MY9_1756

17. Succinate:CoA ligase (ADP-forming), EC 6.2.1.4, 6.2.1.5
   ADP + phosphate + succinyl-CoA(5-) <-> CoA + succinate(2-) + ATP  (intracellular)
   Genes: MY9_1755 or MY9_1756

18. Succinate:CoA ligase (GDP-forming), EC 6.2.1.4
   H(+) + CoA + succinate(2-) + GTP <-> GDP(2-) + phosphate + succinyl-CoA(5-)  (intracellular)
   Genes: MY9_1755 or MY9_1756

19. succinyl-CoA:enzyme N6-(dihydrolipoyl)lysine S-succinyltransferase, EC 2.3.1.61
   dihydrolipoylprotein + succinyl-CoA(5-) <-> CoA + [Dihydrolipoyllysine-residue succinyltransferase] S-succinyldihydrolipoyllysine  (intracellular)
   Genes: MY9_2118 or MY9_0900 or MY9_1600 or MY9_2119 or MY9_2424

20. Succinate:ubiquinone oxidoreductase, EC 1.3.5.1
   succinate(2-) + Ubiquinone <-> Ubiquinol + fumarate(2-)  (intracellular)
   Genes: MY9_2834 or MY9_2835 or MY9_2836

21. (S)-malate hydro-lyase (fumarate-forming), EC 4.2.1.2
   H2O + fumarate(2-) <-> (S)-malate  (intracellular)
   Genes: MY9_3343

22. (S)-malate:NAD+ oxidoreductase, EC 1.1.1.299, 1.1.1.37, 1.1.1.38
   H(+) + NADH(2-) + oxaloacetate <-> NAD(+) + (S)-malate  (intracellular)
   Genes: MY9_2904

23. enzyme N6-(dihydrolipoyl)lysine:NAD+ oxidoreductase, EC 1.8.1.4
   H(+) + NADH(2-) + Enzyme N6-(lipoyl)lysine <-> dihydrolipoylprotein + NAD(+)  (intracellular)
   Genes: MY9_0900 or MY9_1600 or MY9_2424 or MY9_2118 or MY9_2119 or MY9_2422 or MY9_2423 or MY9_0897 or MY9_0898 or MY9_0899 or MY9_1597 or MY9_1598 or MY9_1599

24. Pyruvate:carbon-dioxide ligase (ADP-forming), EC 6.4.1.1
   pyruvate + ATP + bicarbonate <-> H(+) + oxaloacetate + ADP + phosphate  (intracellular)
   Genes: MY9_1626

25. Isocitrate:NADP+ oxidoreductase, EC 1.1.1.42
   H(+) + oxalatosuccinate(3-) + NADPH <-> NADP(+) + isocitrate(3-)  (intracellular)
   Genes: MY9_2905

26. isocitrate hydro-lyase (cis-aconitate-forming), EC 4.2.1.3
   H2O + cis-aconitate(3-) <-> isocitrate(3-)  (intracellular)
   Genes: MY9_1965

Subsystem: Citrate cycle (TCA cycle)